halo_metacycmodel_50 (Halo-GEM): glycolysis III (from glucose)
Organism: an organism that the file does not name
9 reactions and 13 genes.

reaction | equation | compartment | EC | gene rule | PMID
GLUCOKIN-RXN: glucokinase;alpha-D-glucopyranose 6-kinase;ATP:D-glucose 6-phosphotransferase;hexokinase | ATP + D-Glucose -> ADP + D-glucose-6-phosphate + H+ | system | 2.7.1.1, 2.7.1.2 | g3433 | -
PGLUCISOM-RXN: phosphohexose isomerase;phosphoglucose isomerase;glucose-6-phosphate isomerase;Glucose-6-phosphate isomerase;glucose 6-phosphate isomerase | D-glucose-6-phosphate <-> beta-D-fructofuranose 6-phosphate | system | 5.3.1.9 | g0457 or g3393 | -
6PFRUCTPHOS-RXN: 6-phosphofructokinase;6-phosphofructose kinase | ATP + beta-D-fructofuranose 6-phosphate -> ADP + beta-D-fructose 1,6-bisphosphate + H+ | system | 2.7.1.11 | g0074 | -
GAPOXNPHOSPHN-RXN: glyceraldehyde-3-phosphate dehydrogenase;NAD-dependent glyceraldehyde-3-phosphate dehydrogenase;NAD+-dependent glyceraldehyde-3-phosphate dehydrogenase;glyceraldehyde 3-phosphate dehydrogenase | D-glyceraldehyde 3-phosphate + NAD+ + phosphate <-> 3-phospho-D-glyceroyl-phosphate + NADH + H+ | system | 1.2.1.12 | g3270 or g3579 | -
PHOSGLYPHOS-RXN: phosphoglycerate kinase;3-phosphoglycerate kinase | ATP + 3-phospho-D-glycerate <-> ADP + 3-phospho-D-glyceroyl-phosphate | system | 2.7.2.3 | g1978 | -
3PGAREARR-RXN: 2,3-bisphosphoglycerate-independent phosphoglycerate mutase;2,3-bisphosphoglycerate-dependent phosphoglycerate mutase;cofactor-independent phosphoglycerate mutase | 2-phospho-D-glycerate <-> 3-phospho-D-glycerate | system | 5.4.2.12 | g1959 or g3441 | -
2PGADEHYDRAT-RXN: enolase;phosphoglycerate enolase;phosphopyruvate hydratase | 2-phospho-D-glycerate <-> phosphoenolpyruvate + H2O | system | 4.2.1.11 | g2690 | -
PEPDEPHOS-RXN: pyruvate kinase | ADP + phosphoenolpyruvate + H+ -> ATP + pyruvate | system | 2.7.1.40 | g1087 or g3400 | -
TRIOSEPISOMERIZATION-RXN: triose phosphate isomerase;D-glyceraldehyde-3-phosphate aldose-ketose-isomerase;triosephosphate isomerase;triose-phosphate isomerase | D-glyceraldehyde 3-phosphate <-> glycerone phosphate | system | 5.3.1.1 | g2289 | -